One subsystem of iNaus (maureencarey/paradigm), a genome-scale metabolic model of an organism or community that the file does not name: 74 reactions and 5 genes.
The model file names no subsystems; reactions are grouped by the subsystem or pathway that their identifiers have in BiGG, VMH, KEGG or MetaCyc, so a group may be only a fragment of its pathway.

1. 1-octadecanoyl-sn-glycerol 3-phosphate O-acyltransferase (n-C18:0), EC 2.3.1.51
   1-octadecanoyl-sn-glycerol 3-phosphate + Octadecanoyl-ACP (n-C18:0ACP) -> Acyl carrier protein + 1,2-dioctadecanoyl-sn-glycerol 3-phosphate  (cytoplasm)

2. CDP-diacylglycerol synthetase (n-C18:0), EC 2.7.7.41
   CTP + H+ + 1,2-dioctadecanoyl-sn-glycerol 3-phosphate -> CDP-1,2-dioctadecanoylglycerol + Diphosphate  (cytoplasm)

3. Phosphatidylserine decarboxylase (n-C12:0), EC 4.1.1.65
   H+ + Phosphatidylserine (didodecanoyl, n-C12:0) -> CO2 + Phosphatidylethanolamine (didodecanoyl, n-C12:0)  (cytoplasm)

4. phospholipase A2
   H2O + Phosphatidylethanolamine (didodecanoyl, n-C12:0) -> 1 Acyl sn glycero 3 phosphoethanolamine n C120 + Dodecanoate (n-C12:0) + H+  (cytoplasm)

5. lysophospholipase
   1 Acyl sn glycero 3 phosphoethanolamine n C120 + H2O -> Dodecanoate (n-C12:0) + Sn-Glycero-3-phosphoethanolamine + H+  (cytoplasm)

6. 2-acyl-glycerophospho-glycerol acyltransferase (n-C12:0)
   2-Acyl-sn-glycero-3-phosphoglycerol (n-C12:0) + ATP + Dodecanoate (n-C12:0) -> AMP + Phosphatidylglycerol (didodecanoyl, n-C12:0) + Diphosphate  (cytoplasm)

7. 2-acyl-glycerophospho-ethanolamine acyltransferase (n-C12:0)
   2-Acyl-sn-glycero-3-phosphoethanolamine (n-C12:0) + ATP + Dodecanoate (n-C12:0) -> AMP + Phosphatidylethanolamine (didodecanoyl, n-C12:0) + Diphosphate  (cytoplasm)

8. Glycerophosphodiester phosphodiesterase (Glycerophosphoethanolamine), EC 3.1.4.2, 3.1.4.46
   Sn-Glycero-3-phosphoethanolamine + H2O -> Ethanolamine + Glycerol 3-phosphate + H+  (cytoplasm)
   Genes: NERG_00337

9. Ethanolamine kinase, EC 2.7.1.82
   ATP + Ethanolamine -> ADP + Ethanolamine phosphate + H+  (cytoplasm)
   Genes: NERG_00691

10. Phosphoethanolamine cytidyltransferase, EC 2.7.7.14
   CTP + Ethanolamine phosphate + H+ -> CDPethanolamine + Diphosphate  (cytoplasm)

11. CDP-ethanolamine: diacylglycerol ethanolamine phosphotransferase (18:0/18:1(9Z))
   1,2-Diacyl-sn-glycerol (1-octadecanoyl,2-(9Z)-octadecenoyl, 18:0/18:1(9Z)) + CDPethanolamine -> CMP + H+ + Phosphatidylethanolamine (18:0/18:1(9Z))  (cytoplasm)

12. Phospholipase D (18:0/18:1(9Z))
   H2O + Phosphatidylethanolamine (18:0/18:1(9Z)) -> Ethanolamine + H+ + 1-octadecanoyl,2-(9Z)-octadecenoyl-sn-glycerol 3-phosphate  (cytoplasm)

13. Phospholipase A2 (18:0/18:1(9Z))
   H2O + Phosphatidylethanolamine (18:0/18:1(9Z)) -> 1-Acyl-sn-glycero-3-phosphoethanolamine (n-C18:0) + H+ + Octadecenoate (18:1(9Z))  (cytoplasm)

14. Lysophospholipase (18:0)
   1-Acyl-sn-glycero-3-phosphoethanolamine (n-C18:0) + H2O -> Sn-Glycero-3-phosphoethanolamine + H+ + Octadecanoate (n-C18:0)  (cytoplasm)

15. 2-acyl-glycerophospho-glycerol acyltransferase (n-C18:0)
   2-Acyl-sn-glycero-3-phosphoglycerol (n-C18:0) + ATP + Octadecanoate (n-C18:0) -> AMP + Phosphatidylglycerol (dioctadecanoyl, n-C18:0) + Diphosphate  (cytoplasm)

16. 2-acyl-glycerophospho-ethanolamine acyltransferase (n-C18:0), EC 2.3.1.40
   2-Acyl-sn-glycero-3-phosphoethanolamine (n-C18:0) + ATP + Octadecanoate (n-C18:0) -> AMP + Phosphatidylethanolamine (dioctadecanoyl, n-C18:0) + Diphosphate  (cytoplasm)

17. CDP-ethanolamine: diacylglycerol ethanolamine phosphotransferase (18:1(11Z)/18:1(9Z))
   1,2-Diacyl-sn-glycerol (1-(11Z)-octadecenoyl,2-(9Z)-octadecenoyl, 18:1(11Z)/18:1(9Z)) + CDPethanolamine -> CMP + H+ + Phosphatidylethanolamine (18:1(11Z)/18:1(9Z))  (cytoplasm)

18. Phospholipase D (18:1(11Z)/18:1(9Z))
   H2O + Phosphatidylethanolamine (18:1(11Z)/18:1(9Z)) -> Ethanolamine + H+ + 1-(11Z)-octadecenoyl,2-(9Z)-octadecenoyl-sn-glycerol 3-phosphate  (cytoplasm)

19. Phospholipase A2 (18:1(11Z)/18:1(9Z))
   H2O + Phosphatidylethanolamine (18:1(11Z)/18:1(9Z)) -> 1-Acyl-sn-glycero-3-phosphoethanolamine (18:1(11Z)) + H+ + Octadecenoate (18:1(9Z))  (cytoplasm)

20. Lysophospholipase (18:1(11Z))
   1-Acyl-sn-glycero-3-phosphoethanolamine (18:1(11Z)) + H2O -> Sn-Glycero-3-phosphoethanolamine + H+ + Octadecenoate (n-C18:1)  (cytoplasm)

21. 2-acyl-glycerophospho-ethanolamine acyltransferase (n-C18:1)
   2-Acyl-sn-glycero-3-phosphoethanolamine (n-C18:1) + ATP + Octadecenoate (n-C18:1) -> AMP + Phosphatidylethanolamine (dioctadec-11-enoyl, n-C18:1) + Diphosphate  (cytoplasm)

22. 2-acyl-glycerophospho-glycerol acyltransferase (n-C18:1)
   2-Acyl-sn-glycero-3-phosphoglycerol (n-C18:1) + ATP + Octadecenoate (n-C18:1) -> AMP + Phosphatidylglycerol (dioctadec-11-enoyl, n-C18:1) + Diphosphate  (cytoplasm)

23. CDP-ethanolamine: diacylglycerol ethanolamine phosphotransferase (18:1(9Z)/18:1(9Z))
   1,2-Diacyl-sn-glycerol (1,2-di-(9Z)-octadecenoyl, 18:1(9Z)/18:1(9Z)) + CDPethanolamine -> CMP + H+ + Phosphatidylethanolamine (18:1(9Z)/18:1(9Z))  (cytoplasm)

24. Glycerol 3 phosphate dehydrogenase  menaquinone 7
   Glycerol 3-phosphate + Menaquinone 7 -> Dihydroxyacetone phosphate + Menaquinol 7  (cytoplasm)

25. Glycerol 3 phosphate dehydrogenase  NAD, EC 1.1.1.94, 1.1.1.8
   Dihydroxyacetone phosphate + H+ + Nicotinamide adenine dinucleotide - reduced -> Glycerol 3-phosphate + Nicotinamide adenine dinucleotide  (cytoplasm)

26. Glycerol-3-phosphate acyltransferase (C12:0), EC 2.3.1.15
   Dodecanoyl-ACP (n-C12:0ACP) + Glycerol 3-phosphate -> 1-dodecanoyl-sn-glycerol 3-phosphate + Acyl carrier protein  (cytoplasm)

27. 1-tetradecanoyl-sn-glycerol 3-phosphate O-acyltransferase (n-C12:0), EC 2.3.1.51
   1-dodecanoyl-sn-glycerol 3-phosphate + Dodecanoyl-ACP (n-C12:0ACP) -> Acyl carrier protein + 1,2-didodecanoyl-sn-glycerol 3-phosphate  (cytoplasm)

28. CDP-diacylglycerol synthetase (n-C12:0), EC 2.7.7.41
   CTP + H+ + 1,2-didodecanoyl-sn-glycerol 3-phosphate -> CDP-1,2-didodecanoylglycerol + Diphosphate  (cytoplasm)

29. phospholipase A2, EC 3.1.1.4
   H2O + 1,2-didodecanoyl-sn-glycerol 3-phosphate -> 1-dodecanoyl-sn-glycerol 3-phosphate + Dodecanoate (n-C12:0) + H+  (cytoplasm)

30. Phosphatidate phosphatase (n-C12:0)
   H2O + 1,2-didodecanoyl-sn-glycerol 3-phosphate -> 1 2 Diacyl sn glycerol didodecanoyl n C120 + Phosphate  (cytoplasm)

31. Glycerol-3-phosphate acyltransferase (C14:0), EC 2.3.1.15
   Glycerol 3-phosphate + Myristoyl-ACP (n-C14:0ACP) -> 1-tetradecanoyl-sn-glycerol 3-phosphate + Acyl carrier protein  (cytoplasm)

32. 1-tetradecanoyl-sn-glycerol 3-phosphate O-acyltransferase (n-C14:0), EC 2.3.1.51
   1-tetradecanoyl-sn-glycerol 3-phosphate + Myristoyl-ACP (n-C14:0ACP) -> Acyl carrier protein + 1,2-ditetradecanoyl-sn-glycerol 3-phosphate  (cytoplasm)

33. CDP-diacylglycerol synthetase (n-C14:0), EC 2.7.7.41
   CTP + H+ + 1,2-ditetradecanoyl-sn-glycerol 3-phosphate -> CDP-1,2-ditetradecanoylglycerol + Diphosphate  (cytoplasm)

34. Glycerol-3-phosphate acyltransferase (C18:1), EC 2.3.1.15
   Glycerol 3-phosphate + Cis-octadec-11-enoyl-[acyl-carrier protein] (n-C18:1) -> 1-octadec-11-enoyl-sn-glycerol 3-phosphate + Acyl carrier protein  (cytoplasm)

35. 1-octadec-7-enoyl-sn-glycerol 3-phosphate O-acyltransferase (n-C18:1), EC 2.3.1.51
   1-octadec-11-enoyl-sn-glycerol 3-phosphate + Cis-octadec-11-enoyl-[acyl-carrier protein] (n-C18:1) -> Acyl carrier protein + 1,2-dioctadec-11-enoyl-sn-glycerol 3-phosphate  (cytoplasm)

36. CDP-diacylglycerol synthetase (n-C18:1), EC 2.7.7.41
   CTP + H+ + 1,2-dioctadec-11-enoyl-sn-glycerol 3-phosphate -> CDP-1,2-dioctadec-11-enoylglycerol + Diphosphate  (cytoplasm)

37. phospholipase A2
   H2O + 1,2-dioctadec-11-enoyl-sn-glycerol 3-phosphate -> 1-octadec-11-enoyl-sn-glycerol 3-phosphate + H+ + Octadecenoate (n-C18:1)  (cytoplasm)

38. Glycerol-3-phosphate dehydrogenase [NAD(P)], EC 1.1.1.94
   Dihydroxyacetone phosphate + H+ + Nicotinamide adenine dinucleotide phosphate - reduced -> Glycerol 3-phosphate + Nicotinamide adenine dinucleotide phosphate  (cytoplasm)

39. Glycerol-3-phosphate oxidase, EC 1.1.3.21
   Dihydroxyacetone phosphate + Hydrogen peroxide -> Glycerol 3-phosphate + O2  (cytoplasm)

40. Phosphatidylserine decarboxylase (n-C16:0), EC 4.1.1.65
   H+ + Phosphatidylserine (dihexadecanoyl, n-C16:0) -> CO2 + Phosphatidylethanolamine (dihexadecanoyl, n-C16:0)  (cytoplasm)

41. CDP-diacylglycerol synthetase (18:1(9Z)/16:0)
   CTP + 3 H+ + 1-(9Z)-octadecenoyl,2-hexadecanoyl-sn-glycerol 3-phosphate -> CDP-1-(11Z)-octadecenoyl,2-hexadecanoyl-sn-glycerol + Diphosphate  (cytoplasm)

42. Lysophospholipase (18:1(9Z))
   1-Acyl-sn-glycero-3-phosphoethanolamine (18:1(9Z)) + H2O -> Sn-Glycero-3-phosphoethanolamine + H+ + Octadecenoate (18:1(9Z))  (cytoplasm)

43. 2-acyl-glycerophospho-ethanolamine acyltransferase (n-C14:0)
   2-Acyl-sn-glycero-3-phosphoethanolamine (n-C14:0) + ATP + Tetradecanoate (n-C14:0) -> AMP + Phosphatidylethanolamine (ditetradecanoyl, n-C14:0) + Diphosphate  (cytoplasm)

44. 2-acyl-glycerophospho-ethanolamine acyltransferase (n-C16:0), EC 2.3.1.40
   2-Acyl-sn-glycero-3-phosphoethanolamine (n-C16:0) + ATP + Hexadecanoate (n-C16:0) -> AMP + Phosphatidylethanolamine (dihexadecanoyl, n-C16:0) + Diphosphate  (cytoplasm)

45. 2-acyl-glycerophospho-glycerol acyltransferase (n-C16:1)
   2-Acyl-sn-glycero-3-phosphoglycerol (n-C16:1) + ATP + Hexadecenoate (n-C16:1) -> AMP + Phosphatidylglycerol (dihexadec-9-enoyl, n-C16:1) + Diphosphate  (cytoplasm)

46. CDP-diacylglycerol synthetase (n-C14:1), EC 2.7.7.41
   CTP + H+ + 1,2-ditetradec-7-enoyl-sn-glycerol 3-phosphate -> CDP-1,2-ditetradec-7-enoylglycerol + Diphosphate  (cytoplasm)

47. Phosphatidylserine decarboxylase (n-C14:0)
   H+ + Phosphatidylserine (ditetradecanoyl, n-C14:0) -> CO2 + Phosphatidylethanolamine (ditetradecanoyl, n-C14:0)  (cytoplasm)

48. Phosphatidylserine decarboxylase (n-C14:1)
   H+ + Phosphatidylserine (ditetradec-7-enoyl, n-C14:1) -> CO2 + Phosphatidylethanolamine (ditetradec-7-enoyl, n-C14:1)  (cytoplasm)

49. phospholipase A2
   H2O + Phosphatidylethanolamine (ditetradec-7-enoyl, n-C14:1) -> 1 Acyl sn glycero 3 phosphoethanolamine n C141 + H+ + Tetradecenoate (n-C14:1)  (cytoplasm)

50. lysophospholipase
   1 Acyl sn glycero 3 phosphoethanolamine n C141 + H2O -> Sn-Glycero-3-phosphoethanolamine + H+ + Tetradecenoate (n-C14:1)  (cytoplasm)

51. 2-acyl-glycerophospho-glycerol acyltransferase (n-C14:1)
   2-Acyl-sn-glycero-3-phosphoglycerol (n-C14:1) + ATP + Tetradecenoate (n-C14:1) -> AMP + Phosphatidylglycerol (ditetradec-7-enoyl, n-C14:1) + Diphosphate  (cytoplasm)

52. 2-acyl-glycerophospho-ethanolamine acyltransferase (n-C14:1)
   2-Acyl-sn-glycero-3-phosphoethanolamine (n-C14:1) + ATP + Tetradecenoate (n-C14:1) -> AMP + Phosphatidylethanolamine (ditetradec-7-enoyl, n-C14:1) + Diphosphate  (cytoplasm)

53. Phosphatidylserine decarboxylase (n-C16:1), EC 4.1.1.65
   H+ + Phosphatidylserine (dihexadec-9-enoyl, n-C16:1) -> CO2 + Phosphatidylethanolamine (dihexadec-9enoyl, n-C16:1)  (cytoplasm)

54. 2-acyl-glycerophospho-glycerol acyltransferase (n-C16:0)
   2-Acyl-sn-glycero-3-phosphoglycerol (n-C16:0) + ATP + Hexadecanoate (n-C16:0) -> AMP + Phosphatidylglycerol (dihexadecanoyl, n-C16:0) + Diphosphate  (cytoplasm)

55. 1-hexadec-7-enoyl-sn-glycerol 3-phosphate O-acyltransferase (n-C16:1), EC 2.3.1.51
   1-hexadec-9-enoyl-sn-glycerol 3-phosphate + Cis-hexadec-9-enoyl-[acyl-carrier protein] (n-C16:1) -> Acyl carrier protein + 1,2-dihexadec-9-enoyl-sn-glycerol 3-phosphate  (cytoplasm)

56. CDP-diacylglycerol synthetase (n-C16:1), EC 2.7.7.41
   CTP + H+ + 1,2-dihexadec-9-enoyl-sn-glycerol 3-phosphate -> CDP-1,2-dihexadec-9-enoylglycerol + Diphosphate  (cytoplasm)

57. Phosphatidylserine decarboxylase (n-C18:1), EC 4.1.1.65
   H+ + Phosphatidylserine (dioctadec-11-enoyl, n-C18:1) -> CO2 + Phosphatidylethanolamine (dioctadec-11-enoyl, n-C18:1)  (cytoplasm)

58. Choline phosphate cytididyltransferase, EC 2.7.7.15
   Choline phosphate + CTP + H+ -> CDPcholine + Diphosphate  (cytoplasm)

59. CDP-diacylglycerol synthetase (18:1(11Z)/16:0)
   CTP + 3 H+ + 1-(11Z)-octadecenoyl,2-hexadecanoyl-sn-glycerol 3-phosphate -> CDP-1-(9Z)-octadecenoyl,2-hexadecanoyl-sn-glycerol + Diphosphate  (cytoplasm)

60. Lysophospholipase (18:2(9Z,12Z))
   1-Acyl-sn-glycero-3-phosphoethanolamine (18:2(9Z,12Z)) + H2O -> Sn-Glycero-3-phosphoethanolamine + H+ + Linoleic acid (all cis C18:2) n-6  (cytoplasm)

61. 2-acyl-glycerophospho-ethanolamine acyltransferase (n-C16:1)
   2-Acyl-sn-glycero-3-phosphoethanolamine (n-C16:1) + ATP + Hexadecenoate (n-C16:1) -> AMP + Phosphatidylethanolamine (dihexadec-9enoyl, n-C16:1) + Diphosphate  (cytoplasm)

62. 2-acyl-glycerophospho-glycerol acyltransferase (n-C14:0)
   2-Acyl-sn-glycero-3-phosphoglycerol (n-C14:0) + ATP + Tetradecanoate (n-C14:0) -> AMP + Phosphatidylglycerol (ditetradecanoyl, n-C14:0) + Diphosphate  (cytoplasm)

63. 1-hexadecanoyl-sn-glycerol 3-phosphate O-acyltransferase (n-C16:0), EC 2.3.1.51
   1-hexadecanoyl-sn-glycerol 3-phosphate + Palmitoyl-ACP (n-C16:0ACP) -> Acyl carrier protein + 1,2-dihexadecanoyl-sn-glycerol 3-phosphate  (cytoplasm)

64. CDP-diacylglycerol synthetase (n-C16:0), EC 2.7.7.41
   CTP + H+ + 1,2-dihexadecanoyl-sn-glycerol 3-phosphate -> CDP-1,2-dihexadecanoylglycerol + Diphosphate  (cytoplasm)

65. Phosphatidate phosphatase (n-C16:0), EC 3.1.3.4
   H2O + 1,2-dihexadecanoyl-sn-glycerol 3-phosphate -> 1 2 Diacyl sn glycerol dihexadecanoyl n C160 + Phosphate  (cytoplasm)

66. Phosphatidylserine decarboxylase (n-C18:0), EC 4.1.1.65
   H+ + Phosphatidylserine (dioctadecanoyl, n-C18:0) -> CO2 + Phosphatidylethanolamine (dioctadecanoyl, n-C18:0)  (cytoplasm)

67. Phosphatidylinositol synthase (Homo sapiens), EC 2.7.8.11
   CDP-diacylglycerol(2-) + Myo-Inositol -> CMP + H+ + 1-phosphatidyl-1D-myo-inositol(1-)  (cytoplasm)
   Genes: NERG_00017

68. Phosphatidylinositol 4-kinase, EC 2.7.1.67
   ATP + 1-phosphatidyl-1D-myo-inositol(1-) -> ADP + H+ + 1-phosphatidyl-1D-myo-inositol 4-phosphate(3-)  (cytoplasm)
   Genes: NERG_00549 or NERG_00825

69. Phosphatidate phosphatase (n-C14:1)
   H2O + 1,2-ditetradec-7-enoyl-sn-glycerol 3-phosphate -> 1 2 Diacyl sn glycerol ditetradec 7 enoyl n C141 + Phosphate  (cytoplasm)

70. Glycerophosphodiester phosphodiesterase (Glycerophosphocholine), EC 3.1.4.2, 3.1.4.46
   Sn-Glycero-3-phosphocholine + H2O -> Choline + Glycerol 3-phosphate + H+  (cytoplasm)

71. Glycerophosphodiester phosphodiesterase (Glycerophosphoserine), EC 3.1.4.46
   Glycerophosphoserine + H2O -> Glycerol 3-phosphate + H+ + L-Serine  (cytoplasm)

72. phospholipase A2, EC 3.1.1.4
   H2O + 1,2-ditetradec-7-enoyl-sn-glycerol 3-phosphate -> 1-tetradec-7-enoyl-sn-glycerol 3-phosphate + H+ + Tetradecenoate (n-C14:1)  (cytoplasm)

73. lysophospholipase, EC 3.1.1.5
   1-tetradec-7-enoyl-sn-glycerol 3-phosphate + H2O -> Glycerol 3-phosphate + H+ + Tetradecenoate (n-C14:1)  (cytoplasm)

74. Diacylglycerol kinase (n-C18:1)
   1 2 Diacyl sn glycerol dioctadec 11 enoyl n C181 + ATP -> ADP + H+ + 1,2-dioctadec-11-enoyl-sn-glycerol 3-phosphate  (cytoplasm)

Genes: NERG_00017, NERG_00337, NERG_00549, NERG_00825, NERG_00691

Subsystem: Glycerophospholipid metabolism